Tryptophan metabolism in Escherichia coli p0305293 9
Subsystem of AGORA2 Escherichia coli p0305293 9, a genome-scale metabolic model of Escherichia coli p0305293 9, version 2.01. It holds 11 reactions and 12 genes.

1. Acetyl Coenzyme A C-Acetyltransferase (ACACT1r), EC 2.3.1.9
   2 Acetyl-CoA ⇌ Acetoacetyl-CoA + CoA  (cytosol)
   Genes: (ECP03052939_RS20325 or ECP03052939_RS12535) or (ECP03052939_RS12535 or ECP03052939_RS20325 or ECP03052939_RS14930)

2. anthranilate synthase (ANS), EC 4.1.3.27
   chorismate + L-glutamine → anthranilate + L-glutamate + H+ + Pyruvate  (cytosol)
   Genes: 1116097.3.1346_1.peg

3. anthranilate phosphoribosyltransferase (ANPRT), EC 2.4.2.18
   anthranilate + 5-Phospho-alpha-D-ribose 1-diphosphate → Diphosphate + N-(5-Phospho-D-ribosyl)anthranilate  (cytosol)
   Genes: 1116097.3.1345_5.peg

4. phosphoribosylanthranilate isomerase (PRAI), EC 5.3.1.24
   N-(5-Phospho-D-ribosyl)anthranilate ⇌ 1-(2-Carboxyphenylamino)-1-deoxy-D-ribulose 5-phosphate  (cytosol)
   Genes: 1116097.3.1344_9_6.peg

5. indole-3-glycerol-phosphate synthase (IGPS), EC 4.1.1.48
   1-(2-Carboxyphenylamino)-1-deoxy-D-ribulose 5-phosphate + H+ → C-(3-Indolyl)-glycerol 3-phosphate + CO2 + H2O  (cytosol)
   Genes: 1116097.3.1344_9_6.peg

6. tryptophan synthase (indoleglycerol phosphate) (TRPS1), EC 4.2.1.20
   C-(3-Indolyl)-glycerol 3-phosphate + L-serine → Glyceraldehyde 3-phosphate + H2O + L-tryptophan  (cytosol)
   Genes: 1116097.3.1342_10.peg or 1116097.3.1343_11.peg

7. (1S,2R)-1-C-(indol-3-yl)glycerol 3-phosphate (TRPS3r), EC 4.2.1.20
   C-(3-Indolyl)-glycerol 3-phosphate ⇌ Glyceraldehyde 3-phosphate + Indole  (cytosol)
   Genes: ECP03052939_RS06970 and ECP03052939_RS06975

8. tryptophan synthase (indole) (TRPS2), EC 4.2.1.122, 4.2.1.20
   Indole + L-serine → H2O + L-tryptophan  (cytosol)
   Genes: ECP03052939_RS06975 and ECP03052939_RS06970

9. Tryptophan 2-monooxygenase (L_TRPCOO), EC 1.13.12.3
   O2 + L-tryptophan → CO2 + H2O + Indole-3-acetamide  (cytosol)

10. Tryptophanase (L-tryptophan) irreversible (TRPAS2i)
   H2O + L-tryptophan → Indole + Ammonium + Pyruvate  (cytosol)

11. anthranilate synthase 2 (ANS2), EC 4.1.3.27
   chorismate + Ammonium → anthranilate + H2O + H+ + Pyruvate  (cytosol)
   Genes: ECP03052939_RS06990 and ECP03052939_RS06985

Genes: ECP03052939_RS20325, ECP03052939_RS12535, ECP03052939_RS14930, 1116097.3.1345_5.peg, 1116097.3.1346_1.peg, ECP03052939_RS06990, ECP03052939_RS06985, 1116097.3.1344_9_6.peg, 1116097.3.1342_10.peg, 1116097.3.1343_11.peg, ECP03052939_RS06975, ECP03052939_RS06970